linustatin bioactivation in Enterobacter hormaechei
Subsystem of Enterobacter-Hormaechei (paromita98/RECONSTRUCTION-OF-GENOME-SCALE-METABOLIC-MODEL), a genome-scale metabolic model of Enterobacter hormaechei. It holds 15 reactions and 3 genes.

1. cellobiose glucohydrolase (rxn00020_c0), EC 3.2.1.21
   H2O + CELB → 2 beta-D-Glucose  (cytosol)
   Genes: NZ_CP035385_1_1968035_1970356 or NZ_CP035385_1_3167167_3164984 or NZ_CP035385_1_53846_52509

2. cellobiose glucohydrolase (rxn00222_c0), EC 3.2.1.21
   H2O + CELB → 2 D-Glucose  (cytosol)
   Genes: NZ_CP035385_1_1968035_1970356 or NZ_CP035385_1_3167167_3164984 or NZ_CP035385_1_53846_52509

3. beta-glucosidase (methyl-alpha-D-glucoside) (rxn09978_c0), EC 3.2.1.21
   H2O + alpha-Methyl-D-glucoside ⇌ D-Glucose + Methanol  (cytosol)
   Genes: NZ_CP035385_1_1968035_1970356 or NZ_CP035385_1_3167167_3164984 or NZ_CP035385_1_53846_52509

4. beta-glucosidase (rxn09979_c0), EC 3.2.1.21
   H2O + beta-Methylglucoside ⇌ D-Glucose + Methanol  (cytosol)
   Genes: NZ_CP035385_1_1968035_1970356 or NZ_CP035385_1_3167167_3164984 or NZ_CP035385_1_53846_52509

5. beta-D-Glucosyl-2-coumarinate glucohydrolase (rxn03402_c0), EC 3.2.1.21
   H2O + beta-D-Glucosyl-2-coumarinate → D-Glucose + 2-Coumarinate  (cytosol)
   Genes: NZ_CP035385_1_1968035_1970356 or NZ_CP035385_1_3167167_3164984 or NZ_CP035385_1_53846_52509

6. D-Glucoside glucohydrolase (rxn06403_c0), EC 3.2.1.21
   H2O + D-Glucoside → D-Glucose + ROH  (cytosol)
   Genes: NZ_CP035385_1_1968035_1970356 or NZ_CP035385_1_3167167_3164984 or NZ_CP035385_1_53846_52509

7. Cyanoglycoside glucohydrolase (rxn06823_c0), EC 3.2.1.21
   H2O + Cyanoglycoside → D-Glucose + Cyanohydrin  (cytosol)
   Genes: NZ_CP035385_1_1968035_1970356 or NZ_CP035385_1_3167167_3164984 or NZ_CP035385_1_53846_52509

8. cellobiose glucohydrolase (rxn15007_c0), EC 3.2.1.21
   H2O + beta-Cellobiose → 2 beta-D-Glucose  (cytosol)
   Genes: NZ_CP035385_1_1968035_1970356 or NZ_CP035385_1_3167167_3164984 or NZ_CP035385_1_53846_52509

9. cellobiose glucohydrolase (rxn15033_c0), EC 3.2.1.21
   H2O + alpha-Cellobiose → 2 ALPHA-D-GLUCOSE  (cytosol)
   Genes: NZ_CP035385_1_1968035_1970356 or NZ_CP035385_1_3167167_3164984 or NZ_CP035385_1_53846_52509

10. Cyanoglycoside glucohydrolase (rxn15501_c0), EC 3.2.1.21
   H2O + Cyanoglycoside → beta-D-Glucose + Cyanohydrin  (cytosol)
   Genes: NZ_CP035385_1_1968035_1970356 or NZ_CP035385_1_3167167_3164984 or NZ_CP035385_1_53846_52509

11. Cyanoglycoside glucohydrolase (rxn15502_c0), EC 3.2.1.21
   H2O + Cyanoglycoside → Cyanohydrin + ALPHA-D-GLUCOSE  (cytosol)
   Genes: NZ_CP035385_1_1968035_1970356 or NZ_CP035385_1_3167167_3164984 or NZ_CP035385_1_53846_52509

12. beta-D-Glucosyl-2-coumarinate glucohydrolase (rxn15505_c0), EC 3.2.1.21
   H2O + beta-D-Glucosyl-2-coumarinate → beta-D-Glucose + 2-Coumarinate  (cytosol)
   Genes: NZ_CP035385_1_1968035_1970356 or NZ_CP035385_1_3167167_3164984 or NZ_CP035385_1_53846_52509

13. beta-D-Glucosyl-2-coumarinate glucohydrolase (rxn15506_c0), EC 3.2.1.21
   H2O + beta-D-Glucosyl-2-coumarinate → 2-Coumarinate + ALPHA-D-GLUCOSE  (cytosol)
   Genes: NZ_CP035385_1_1968035_1970356 or NZ_CP035385_1_3167167_3164984 or NZ_CP035385_1_53846_52509

14. 1,4-beta-D-Glucan glucohydrolase (rxn15575_c0), EC 3.2.1.21
   H2O + Cellulose → beta-D-Glucose  (cytosol)
   Genes: NZ_CP035385_1_1968035_1970356 or NZ_CP035385_1_3167167_3164984 or NZ_CP035385_1_53846_52509

15. Extracellular cellulose degradation (rxn90112_c0), EC 3.2.1.21
   499 H2O + Cellulose-e0 → 500 D-Glucose  (extracellular space)
   Genes: NZ_CP035385_1_1968035_1970356 or NZ_CP035385_1_3167167_3164984 or NZ_CP035385_1_53846_52509

Genes: NZ_CP035385_1_1968035_1970356, NZ_CP035385_1_3167167_3164984, NZ_CP035385_1_53846_52509